Urea cycle/amino group metabolism in an organism or community that the file does not name
Subsystem of P. fluorescens SBW25 genome-scale model (Fxe/biomodels), a genome-scale metabolic model of an organism or community that the file does not name. It holds 16 reactions.

1. agmatinase (ENZRXN3EM_444), EC 3.5.3.11
   agmatine + H2O => putrescine + urea  (cytoplasm)

2. Carboxynorspermidine dehydrogenase (MVRXN_292)
   L-aspartate-semialdehyde + putrescine => carboxynorspermidine  (cytoplasm)

3. Carboxynorspermidine decarboxylase (MVRXN_293)
   carboxynorspermidine => CO2 + spermidine  (cytoplasm)

4. urease (ENZRXN3EM_932), EC 3.5.1.5
   H2O + urea => 2 ammonia + CO2  (cytoplasm)

5. glutathione-independent formaldehyde dehydrogenase (ENZRXN3EM_265), EC 1.2.1.46
   formaldehyde + H2O + NAD+ => formate + H+ + NADH  (cytoplasm)

6. ornithine carbamoyltransferase, catabolic__ornithine carbamoyltransferase (ENZRXN3EM_382__ENZRXN3EM_851), EC 2.1.3.3
   carbamoyl-phosphate + L-canaline <=> O-ureidohomoserine + phosphate  (cytoplasm)

7. acetylornithine/succinyldiaminopimelate aminotransferase__acetylornithine aminotransferase (ENZRXN3EM_399__ENZRXN3EM_766), EC 2.6.1.11
   alpha-ketoglutarate + N-acetyl-L-ornithine <=> L-glutamate + N-acetyl-L-glutamate 5-semialdehyde  (cytoplasm)

8. amino-acid acetyltransferase (ENZRXN3EM_229), EC 2.3.1.1
   acetyl-CoA + L-glutamate => coenzyme A + N-acetyl-L-glutamate  (cytoplasm)

9. arginine biosynthesis bifunctional protein ArgJ (ENZRXN3EM_372), EC 2.3.1.35
   L-glutamate + N-acetyl-L-ornithine <=> L-ornithine + N-acetyl-L-glutamate  (cytoplasm)

10. ornithine carbamoyltransferase, catabolic__ornithine carbamoyltransferase (ENZRXN3EM_38_ENZRXN3EM_850), EC 2.1.3.3
   carbamoyl-phosphate + L-ornithine <=> citrulline + phosphate  (cytoplasm)

11. putative ornithine decarboxylase (ENZRXN3EM_1057), EC 4.1.1.17
   L-ornithine => CO2 + putrescine  (cytoplasm)

12. acetylglutamate kinase (ENZRXN3EM_203), EC 2.7.2.8
   ATP + N-acetyl-L-glutamate => ADP + N-acetylglutamyl-phosphate  (cytoplasm)

13. N-acetyl-gamma-glutamyl-phosphate reductase (ENZRXN3EM_283), EC 1.2.1.38
   N-acetyl-L-glutamate 5-semialdehyde + NADP+ + phosphate <=> H+ + N-acetylglutamyl-phosphate + NADPH  (cytoplasm)

14. glutamate 5-kinase (ENZRXN3EM_340), EC 2.7.2.11
   ATP + L-glutamate => ADP + L-glutamate-5-phosphate  (cytoplasm)

15. putative acetylornithine deacetylase__acetylornithine deacetylase__putative acetylornithine deacetylase (ENZRXN3EM_1327__ENZRXN3EM_227__ENZRXN3EM_465), EC 3.5.1.16
   H2O + N-acetyl-L-ornithine => acetate + L-ornithine  (cytoplasm)

16. putative allophanate hydrolase subunit 2 (ENZRXN3EM_1323), EC 3.5.1.54
   H2O + urea-1-carboxylate => 2 ammonia + 2 CO2  (cytoplasm)